D-Glutamine and D-glutamate metabolism in Raoultella ornithinolytica B6
Subsystem of Path2Models BMID000000142584, a genome-scale metabolic model of Raoultella ornithinolytica B6. It holds 7 reactions and 9 genes.
The model assigns no subsystems; reactions are grouped by the KEGG pathway of their KEGG reaction, so a group may be only a fragment of its pathway. Arrows are two-way because the pipeline did not curate directions.

- H2O + L-glutamine zwitterion ⇌ NH4(+) + L-glutamate in the intracellular. L-Glutamine amidohydrolase (EC 1.4.1.13, 1.4.7.1, 3.5.1.2, 3.5.1.38, 4.3.3.6, 6.3.5.4, 6.3.5.5), encoded by RORB6_06040 or RORB6_18445. KEGG R00256.
- H2O + NAD(+) + L-glutamate ⇌ H(+) + NADH(2-) + NH4(+) + 2-oxoglutarate in the intracellular. L-glutamate:NAD+ oxidoreductase (deaminating) (EC 1.4.1.2, 1.4.1.3, 1.4.1.4), encoded by RORB6_07435 or RORB6_08615 or RORB6_21300 or RORB6_21305. KEGG R00243.
- H2O + NADP(+) + L-glutamate ⇌ H(+) + NH4(+) + 2-oxoglutarate + NADPH in the intracellular. L-Glutamate:NADP+ oxidoreductase (deaminating) (EC 1.4.1.13, 1.4.1.2, 1.4.1.3, 1.4.1.4), encoded by RORB6_07435 or RORB6_08615 or RORB6_21300 or RORB6_21305. KEGG R00248.
- NH4(+) + D-glutamate ⇌ D-glutamine + H2O in the intracellular. D-Glutamine amidohydrolase (EC 3.5.1.2, 3.5.1.35, 3.5.1.38), encoded by RORB6_06040. KEGG R01579.
- L-glutamate ⇌ D-glutamate in the intracellular. glutamate racemase (EC 5.1.1.3), encoded by RORB6_18040. KEGG R00260.
- H(+) + ADP + phosphate + UDP-N-acetylmuramoyl-L-alanyl-D-glutamate(4-) ⇌ UDP-N-acetylmuramoyl-L-alaninate(3-) + ATP + D-glutamate in the intracellular. UDP-N-acetylmuramoyl-L-alanine:D-glutamate ligase(ADP-forming) (EC 6.3.2.9), encoded by RORB6_14780. KEGG R02783.
- H(+) + UDP-N-acetylmuramoyl-L-alaninate(3-) + ADP + phosphate ⇌ ATP + L-alanine zwitterion + UDP-N-acetyl-alpha-D-muramate in the intracellular. UDP-N-acetylmuramate:L-alanine ligase (ADP-forming) (EC 6.3.2.8), encoded by RORB6_14765. KEGG R03193.

Genes: RORB6_07435, RORB6_08615, RORB6_21300, RORB6_21305, RORB6_06040, RORB6_18445, RORB6_14765, RORB6_14780, RORB6_18040